One subsystem of Result_Y_pestis_iPC815 (ankueken/SCC), a genome-scale metabolic model of an organism or community that the file does not name: 255 reactions and 126 genes (part 1 of 2).

reaction | equation | compartment | EC | gene rule | PMID
putrescine transport via ABC system (periplasm) | ATP [cytosol] + Putrescine [periplasm] + H2O [cytosol] -> Phosphate [cytosol] + ADP [cytosol] + Putrescine [cytosol] + H+ [cytosol] | several | 3.6.3.31 | (((YPO1331 and YPO1332) and YPO1333) and YPO1334) or YPO2846 | -
L-ascorbate transport via PEP:Pyr PTS (periplasm) | L-Ascorbate [periplasm] + Phosphoenolpyruvate [cytosol] -> L-ascorbate-6-phosphate [cytosol] + pyruvate [cytosol] | several | - | - | -
pyruvate reversible transport via proton symport (periplasm) | pyruvate [periplasm] + H+ [periplasm] <-> pyruvate [cytosol] + H+ [cytosol] | several | - | - | -
L-galactonate transport via proton symport (periplasm) | L-Galactonate [periplasm] + H+ [periplasm] -> L-Galactonate [cytosol] + H+ [cytosol] | several | - | - | -
methanesulfonate transport via ABC system (periplasm) | ATP [cytosol] + methanesulfonate [periplasm] + H2O [cytosol] -> Phosphate [cytosol] + ADP [cytosol] + methanesulfonate [cytosol] + H+ [cytosol] | several | - | (YPO3624 and YPO3627) and YPO3626 | -
D-glucuronate transport via proton symport; reversible (periplasm) | D-Glucuronate [periplasm] + H+ [periplasm] <-> D-Glucuronate [cytosol] + H+ [cytosol] | several | - | YPO0577 | -
D-galactarte transport via proton symport; reversible (periplasm) | D-Galactarate [periplasm] + H+ [periplasm] <-> D-Galactarate [cytosol] + H+ [cytosol] | several | - | - | -
sn-glycerol-3-phosphoethanolamine transport via ABC system (periplasm) | ATP [cytosol] + sn-Glycero-3-phosphoethanolamine [periplasm] + H2O [cytosol] -> Phosphate [cytosol] + ADP [cytosol] + sn-Glycero-3-phosphoethanolamine [cytosol] + H+ [cytosol] | several | - | ((YPO3795 and YPO3796) and YPO3793) and YPO3794 | -
1;4-alpha-D-glucan transport via ABC system (periplasm) | 1;4-alpha-D-glucan [periplasm] + ATP [cytosol] + H2O [cytosol] -> 1;4-alpha-D-glucan [cytosol] + Phosphate [cytosol] + ADP [cytosol] + H+ [cytosol] | several | - | ((YPO3714 and YPO3715) and YPO3716) and YPO3712 | -
acetoacetate transport via proton symport  (periplasm) | Acetoacetate [periplasm] + H+ [periplasm] <-> Acetoacetate [cytosol] + H+ [cytosol] | several | - | - | -
L-alanine transport in via proton symport (periplasm) | L-Alanine [periplasm] + H+ [periplasm] -> L-Alanine [cytosol] + H+ [cytosol] | several | - | YPO3854 | -
Glycine betaine transport via ABC system (periplasm) | ATP [cytosol] + Glycine betaine [periplasm] + H2O [cytosol] -> Phosphate [cytosol] + ADP [cytosol] + Glycine betaine [cytosol] + H+ [cytosol] | several | - | YPO1198 and YPO1199 | -
adenine transport via proton symport (reversible) (periplasm) | Adenine [periplasm] + H+ [periplasm] <-> Adenine [cytosol] + H+ [cytosol] | several | - | - | -
D-cysteine uptake via ABC system (periplasm) | ATP [cytosol] + D-Cysteine [periplasm] + H2O [cytosol] -> Phosphate [cytosol] + ADP [cytosol] + D-Cysteine [cytosol] + H+ [cytosol] | several | - | - | -
3-phenylpropionate transport via proton symport; reversible (periplasm) | Phenylpropanoate [periplasm] + H+ [periplasm] <-> Phenylpropanoate [cytosol] + H+ [cytosol] | several | - | YPO2904 | -
L-methionine S-oxide transport via ABC system (periplasm) | ATP [cytosol] + L-Methionine Sulfoxide [periplasm] + H2O [cytosol] -> Phosphate [cytosol] + ADP [cytosol] + L-Methionine Sulfoxide [cytosol] + H+ [cytosol] | several | - | - | -
Fumarate transport via proton symport (2 H) (periplasm) | Fumarate [periplasm] + 2 H+ [periplasm] -> Fumarate [cytosol] + 2 H+ [cytosol] | several | - | YPO3992 | -
succinate:fumarate antiporter (periplasm) | Succinate [cytosol] + Fumarate [periplasm] <-> Succinate [periplasm] + Fumarate [cytosol] | several | - | YPO0347 | -
Tartrate/succinate antiporter (periplasm) | L-tartrate [periplasm] + Succinate [cytosol] <-> L-tartrate [cytosol] + Succinate [periplasm] | several | - | - | -
Succintate transport via proton symport (3 H) (periplasm) | Succinate [periplasm] + 3 H+ [periplasm] -> Succinate [cytosol] + 3 H+ [cytosol] | several | - | YPO0347 | -
succinate transport out via proton antiport (periplasm) | Succinate [cytosol] + H+ [periplasm] -> Succinate [periplasm] + H+ [cytosol] | several | - | - | -
succinate transport via proton symport (2 H) (periplasm) | Succinate [periplasm] + 2 H+ [periplasm] -> Succinate [cytosol] + 2 H+ [cytosol] | several | - | YPO3992 | -
Citrate transport via succinate antiport (periplasm) | Citrate [periplasm] + Succinate [cytosol] -> Citrate [cytosol] + Succinate [periplasm] | several | - | - | -
D-alanyl-D-alanine (DalaDala) transport via ABC system (periplasm) | ATP [cytosol] + D-Alanyl-D-alanine [periplasm] + H2O [cytosol] -> Phosphate [cytosol] + ADP [cytosol] + D-Alanyl-D-alanine [cytosol] + H+ [cytosol] | several | - | (((YPO4003 and YPO4002) and YPO4001) and YPO4000) and YPO3999 | -
2-Acyl-sn-glycero-3-phosphoglycerol (n-C16:0) transporter via facilitated diffusion (periplasm) | 2-Acyl-sn-glycero-3-phosphoglycerol (n-C16:0) [periplasm] -> 2-Acyl-sn-glycero-3-phosphoglycerol (n-C16:0) [cytosol] | several | - | YPO0792 | -
glycerol transport via channel (periplasm) | Glycerol [cytosol] <-> Glycerol [periplasm] | several | - | YPO0091 | -
Mannose-6-phosphate transport via phosphate antiport (periplasm) | 2 Phosphate [cytosol] + D-Mannose 6-phosphate [periplasm] -> 2 Phosphate [periplasm] + D-Mannose 6-phosphate [cytosol] | several | - | - | -
thiol:disulfide reductase (DsbG) | periplasmic disulfide isomerase/thiol-disulphide oxidase (oxidized) [periplasm] + fused thiol:disulfide interchange protein (reduced) [cytosol] -> periplasmic disulfide isomerase/thiol-disulphide oxidase (reduced) [periplasm] + fused thiol:disulfide interchange protein (oxidized) [cytosol] | several | - | YPO0891 and YPO0345 | -
thiol:disulfide reductase (DsbC) | protein disulfide isomerase II (oxidized) [periplasm] + fused thiol:disulfide interchange protein (reduced) [cytosol] -> protein disulfide isomerase II (reduced) [periplasm] + fused thiol:disulfide interchange protein (oxidized) [cytosol] | several | - | YPO0891 and YPO0345 | -
D-glucose transport in via proton symport (periplasm) | D-Glucose [periplasm] + H+ [periplasm] -> D-Glucose [cytosol] + H+ [cytosol] | several | - | - | -
L-tryptophan reversible transport via proton symport (periplasm) | L-Tryptophan [periplasm] + H+ [periplasm] <-> L-Tryptophan [cytosol] + H+ [cytosol] | several | - | YPO1285 | -
D-allose transport via ABC system (periplasm) | D-Allose [periplasm] + ATP [cytosol] + H2O [cytosol] -> Phosphate [cytosol] + D-Allose [cytosol] + ADP [cytosol] + H+ [cytosol] | several | - | - | -
acetate reversible transport via proton symport (periplasm) | Acetate [periplasm] + H+ [periplasm] <-> Acetate [cytosol] + H+ [cytosol] | several | - | - | -
glycine transport in via proton symport (periplasm) | Glycine [periplasm] + H+ [periplasm] -> Glycine [cytosol] + H+ [cytosol] | several | - | YPO2494 or YPO3854 | -
4-aminobutyrate transport in via proton symport (periplasm) | 4-Aminobutanoate [periplasm] + H+ [periplasm] -> 4-Aminobutanoate [cytosol] + H+ [cytosol] | several | - | - | -
L-fucose transport via proton symport (periplasm) | L-Fucose [periplasm] + H+ [periplasm] <-> L-Fucose [cytosol] + H+ [cytosol] | several | - | - | -
2-Acyl-sn-glycero-3-phosphoethanolamine (n-C12:0) transporter via facilitated diffusion (periplasm) | 2-Acyl-sn-glycero-3-phosphoethanolamine (n-C12:0) [periplasm] -> 2-Acyl-sn-glycero-3-phosphoethanolamine (n-C12:0) [cytosol] | several | - | YPO0792 | -
Malate transport via proton symport (2 H) (periplasm) | L-Malate [periplasm] + 2 H+ [periplasm] -> L-Malate [cytosol] + 2 H+ [cytosol] | several | - | YPO3992 | -
Glyceraldehyde facilitated diffusion (periplasm) | D-Glyceraldehyde [periplasm] <-> D-Glyceraldehyde [cytosol] | several | - | YPO0091 | -
(S)-Propane-1;2-diol facilitated transport (periplasm) | (S)-Propane-1;2-diol [periplasm] <-> (S)-Propane-1;2-diol [cytosol] | several | - | - | -
sn-glycerol-3-phosphoethanolamine transport via ABC system (periplasm) | ATP [cytosol] + sn-Glycero-3-phospho-1-inositol [periplasm] + H2O [cytosol] -> Phosphate [cytosol] + ADP [cytosol] + sn-Glycero-3-phospho-1-inositol [cytosol] + H+ [cytosol] | several | - | ((YPO3795 and YPO3796) and YPO3793) and YPO3794 | -
cronobetaine outward transport (H+ antiport) | crotonobetaine [periplasm] + H+ [periplasm] <-> crotonobetaine [cytosol] + H+ [cytosol] | several | - | YPO0465 | -
butanesulfonate transport via ABC system (periplasm) | ATP [cytosol] + butanesulfonate [periplasm] + H2O [cytosol] -> Phosphate [cytosol] + ADP [cytosol] + butanesulfonate [cytosol] + H+ [cytosol] | several | - | (YPO3624 and YPO3627) and YPO3626 | -
deoxyinosine transport in via proton symport (periplasm) | Deoxyinosine [periplasm] + H+ [periplasm] -> Deoxyinosine [cytosol] + H+ [cytosol] | several | - | - | -
Fructose transport via PEP:Pyr PTS (f6p generating) (periplasm) | Phosphoenolpyruvate [cytosol] + D-Fructose [periplasm] -> pyruvate [cytosol] + D-Fructose 6-phosphate [cytosol] | several | - | ((YPO1758 and YPO1757) and YPO1756) and YPO2993 | -
Orotate transport via proton symport (2 H) (periplasm) | Orotate [periplasm] + 2 H+ [periplasm] -> Orotate [cytosol] + 2 H+ [cytosol] | several | - | YPO3992 | -
Na+/Propionate symporter (periplasm) | Sodium [periplasm] + Propionate (n-C3:0) [periplasm] -> Sodium [cytosol] + Propionate (n-C3:0) [cytosol] | several | - | - | -
shikimate transport in via proton symport (periplasm) | H+ [periplasm] + Shikimate [periplasm] -> H+ [cytosol] + Shikimate [cytosol] | several | - | - | -
L-methionine transport via ABC system (periplasm) | L-Methionine [periplasm] + ATP [cytosol] + H2O [cytosol] -> L-Methionine [cytosol] + Phosphate [cytosol] + ADP [cytosol] + H+ [cytosol] | several | - | YPO1072 and YPO1073 | -
phosphatidylethanolamine transport via ABC system (n-C16:0; periplasm) | ATP [cytosol] + phosphatidylethanolamine (dihexadecanoyl; n-C16:0) [cytosol] + H2O [cytosol] -> Phosphate [cytosol] + ADP [cytosol] + phosphatidylethanolamine (dihexadecanoyl; n-C16:0) [periplasm] + H+ [cytosol] | several | - | YPO1395 | -
sn-Glycerol 3-phosphate transport via ABC system (periplasm) | Glycerol 3-phosphate [periplasm] + ATP [cytosol] + H2O [cytosol] -> Phosphate [cytosol] + Glycerol 3-phosphate [cytosol] + ADP [cytosol] + H+ [cytosol] | several | 3.6.3.20 | ((YPO3795 and YPO3796) and YPO3793) and YPO3794 | -
2-Acyl-sn-glycero-3-phosphoethanolamine (n-C14:1) transporter via facilitated diffusion (periplasm) | 2-Acyl-sn-glycero-3-phosphoethanolamine (n-C14:1) [periplasm] -> 2-Acyl-sn-glycero-3-phosphoethanolamine (n-C14:1) [cytosol] | several | - | YPO0792 | -
glycolate transport via sodium symport (periplasm) | Sodium [periplasm] + Glycolate [periplasm] -> Sodium [cytosol] + Glycolate [cytosol] | several | - | YPO0251 | -
mannitol transport via PEP:Pyr PTS (periplasm) | D-Mannitol [periplasm] + Phosphoenolpyruvate [cytosol] -> D-Mannitol 1-phosphate [cytosol] + pyruvate [cytosol] | several | - | YPO4068 and YPO2993 | -
D-lactate transport via proton symport (periplasm) | D-Lactate [periplasm] + H+ [periplasm] <-> D-Lactate [cytosol] + H+ [cytosol] | several | - | - | -
D-carnitine outward transport (H+ antiport) | D-Carnitine [periplasm] + H+ [periplasm] <-> D-Carnitine [cytosol] + H+ [cytosol] | several | - | YPO0465 | -
phosphatidylethanolamine transport via ABC system (n-C18:0; periplasm) | phosphatidylethanolamine (dioctadecanoyl; n-C18:0) [cytosol] + ATP [cytosol] + H2O [cytosol] -> phosphatidylethanolamine (dioctadecanoyl; n-C18:0) [periplasm] + Phosphate [cytosol] + ADP [cytosol] + H+ [cytosol] | several | - | YPO1395 | -
2-Acyl-sn-glycero-3-phosphoglycerol (n-C16:1) transporter via facilitated diffusion (periplasm) | 2-Acyl-sn-glycero-3-phosphoglycerol (n-C16:1) [periplasm] -> 2-Acyl-sn-glycero-3-phosphoglycerol (n-C16:1) [cytosol] | several | - | YPO0792 | -
uracil transport in via proton symport; reversible (periplasm) | Uracil [periplasm] + H+ [periplasm] <-> Uracil [cytosol] + H+ [cytosol] | several | - | - | -
D-galactose transport via ABC system (periplasm) | ATP [cytosol] + D-Galactose [periplasm] + H2O [cytosol] -> Phosphate [cytosol] + D-Galactose [cytosol] + ADP [cytosol] + H+ [cytosol] | several | 3.6.3.17 | (YPO1508 and YPO1507) and YPO1509 | -
taurine transport via ABC system (periplasm) | ATP [cytosol] + Taurine [periplasm] + H2O [cytosol] -> Phosphate [cytosol] + ADP [cytosol] + Taurine [cytosol] + H+ [cytosol] | several | 3.6.3.36 | - | -
phenylacetaldehyde reversible transport via proton symport (periplasm) | Phenylacetaldehyde [periplasm] + H+ [periplasm] <-> Phenylacetaldehyde [cytosol] + H+ [cytosol] | several | - | - | -
2-Acyl-sn-glycero-3-phosphatidate (n-C14:1) transporter via facilitated diffusion (periplasm) | 2-tetradec-7-enoyl-sn-glycerol 3-phosphate [periplasm] -> 2-tetradec-7-enoyl-sn-glycerol 3-phosphate [cytosol] | several | - | YPO0792 | -
3-(3-hydroxyphenyl)propionate transport via proton symport; reversible (periplasm) | 3-(3-hydroxy-phenyl)propionate [periplasm] + H+ [periplasm] <-> 3-(3-hydroxy-phenyl)propionate [cytosol] + H+ [cytosol] | several | - | - | -
D-alanine transport in via proton symport (periplasm) | D-Alanine [periplasm] + H+ [periplasm] -> D-Alanine [cytosol] + H+ [cytosol] | several | - | YPO3854 | -
L-Prolinylglycine (Pro-Gly) transport via ABC system (periplasm) | ATP [cytosol] + L-Prolinylglycine [periplasm] + H2O [cytosol] -> Phosphate [cytosol] + ADP [cytosol] + L-Prolinylglycine [cytosol] + H+ [cytosol] | several | - | (((YPO4003 and YPO4002) and YPO4001) and YPO4000) and YPO3999 | -
L-serine reversible transport via proton symport (periplasm) | L-Serine [periplasm] + H+ [periplasm] <-> L-Serine [cytosol] + H+ [cytosol] | several | - | YPO1321 | -
D-serine transport in via proton symport (periplasm) | D-Serine [periplasm] + H+ [periplasm] -> D-Serine [cytosol] + H+ [cytosol] | several | - | YPO3854 | -
L-Cysteinylglycine (Cys-Gly) transport via ABC system (periplasm) | Cys-Gly [periplasm] + ATP [cytosol] + H2O [cytosol] -> Phosphate [cytosol] + Cys-Gly [cytosol] + ADP [cytosol] + H+ [cytosol] | several | - | (((YPO4003 and YPO4002) and YPO4001) and YPO4000) and YPO3999 | -
phosphatidylethanolamine transport via ABC system (n-C12:0; periplasm) | ATP [cytosol] + phosphatidylethanolamine (didodecanoyl; n-C12:0) [cytosol] + H2O [cytosol] -> Phosphate [cytosol] + ADP [cytosol] + phosphatidylethanolamine (didodecanoyl; n-C12:0) [periplasm] + H+ [cytosol] | several | - | YPO1395 | -
2-Acyl-sn-glycero-3-phosphoglycerol (n-C14:0) transporter via facilitated diffusion (periplasm) | 2-Acyl-sn-glycero-3-phosphoglycerol (n-C14:0) [periplasm] -> 2-Acyl-sn-glycero-3-phosphoglycerol (n-C14:0) [cytosol] | several | - | YPO0792 | -
L-methionine R-oxide transport via ABC system (periplasm) | L-methionine-R-sulfoxide [periplasm] + ATP [cytosol] + H2O [cytosol] -> Phosphate [cytosol] + L-methionine-R-sulfoxide [cytosol] + ADP [cytosol] + H+ [cytosol] | several | - | - | -
L-aspartate transport via ABC system (periplasm) | L-Aspartate [periplasm] + ATP [cytosol] + H2O [cytosol] -> Phosphate [cytosol] + L-Aspartate [cytosol] + ADP [cytosol] + H+ [cytosol] | several | 3.6.3.21 | ((YPO2615 and YPO2614) and YPO2613) and YPO2612 | -
sn-glycerol-3-phosphocholine transport via ABC system (periplasm) | sn-Glycero-3-phosphocholine [periplasm] + ATP [cytosol] + H2O [cytosol] -> Phosphate [cytosol] + ADP [cytosol] + sn-Glycero-3-phosphocholine [cytosol] + H+ [cytosol] | several | - | ((YPO3795 and YPO3796) and YPO3793) and YPO3794 | -
cytosine transport in via proton symport (periplasm) | Cytosine [periplasm] + H+ [periplasm] -> Cytosine [cytosol] + H+ [cytosol] | several | - | - | -
D-carnitine transport via ABC system (periplasm) | ATP [cytosol] + D-Carnitine [periplasm] + H2O [cytosol] -> Phosphate [cytosol] + ADP [cytosol] + D-Carnitine [cytosol] + H+ [cytosol] | several | - | (YPO2647 and YPO2646) and YPO2645 | -
D-galacturonate transport via proton symport; reversible (periplasm) | D-Galacturonate [periplasm] + H+ [periplasm] <-> D-Galacturonate [cytosol] + H+ [cytosol] | several | - | YPO0577 | -
phosphatidate transport via ABC system (n-C12:0; periplasm) | ATP [cytosol] + 1;2-didodecanoyl-sn-glycerol 3-phosphate [cytosol] + H2O [cytosol] -> Phosphate [cytosol] + ADP [cytosol] + 1;2-didodecanoyl-sn-glycerol 3-phosphate [periplasm] + H+ [cytosol] | several | - | YPO1395 | -
deoxycytidine transport in via proton symport (periplasm) | Deoxycytidine [periplasm] + H+ [periplasm] -> Deoxycytidine [cytosol] + H+ [cytosol] | several | - | YPO2983 | -
D-mannose transport via PEP:Pyr PTS (periplasm) | D-Mannose [periplasm] + Phosphoenolpyruvate [cytosol] -> D-Mannose 6-phosphate [cytosol] + pyruvate [cytosol] | several | - | ((YPO1758 and YPO1757) and YPO1756) and YPO2993 | -
Lactose transport via proton symport (periplasm) | Lactose [periplasm] + H+ [periplasm] <-> Lactose [cytosol] + H+ [cytosol] | several | - | - | -
L-Lyxose transport via proton symport (periplasm) | L-Lyxose [periplasm] + H+ [periplasm] -> L-Lyxose [cytosol] + H+ [cytosol] | several | - | YPO0334 | -
2-Acyl-sn-glycero-3-phosphatidate (n-C18:0) transporter via facilitated diffusion (periplasm) | 2-octadecanoyl-sn-glycerol 3-phosphate [periplasm] -> 2-octadecanoyl-sn-glycerol 3-phosphate [cytosol] | several | - | YPO0792 | -
Glucose-6-phosphate transport via phosphate antiport (periplasm) | 2 Phosphate [cytosol] + D-Glucose 6-phosphate [periplasm] -> 2 Phosphate [periplasm] + D-Glucose 6-phosphate [cytosol] | several | - | - | -
5-Dehydro-D-gluconate transport via proton symport; reversible (periplasm) | 5-Dehydro-D-gluconate [periplasm] + H+ [periplasm] <-> 5-Dehydro-D-gluconate [cytosol] + H+ [cytosol] | several | - | - | -
D-galactonate transport via proton symport (periplasm) | D-Galactonate [periplasm] + H+ [periplasm] -> D-Galactonate [cytosol] + H+ [cytosol] | several | - | - | -
formaldehyde transport via diffusion (periplasm) | Formaldehyde [periplasm] <-> Formaldehyde [cytosol] | several | - | - | -
phosphatidylglycerol transport via ABC system (n-C14:1; periplasm) | Phosphatidylglycerol (ditetradec-7-enoyl; n-C14:1) [cytosol] + ATP [cytosol] + H2O [cytosol] -> Phosphate [cytosol] + Phosphatidylglycerol (ditetradec-7-enoyl; n-C14:1) [periplasm] + ADP [cytosol] + H+ [cytosol] | several | - | YPO1395 | -
2-O-alpha-mannosyl-D-glycerate transport via PEP:Pyr PTS (periplasm) | 2(alpha-D-Mannosyl)-D-glycerate [periplasm] + Phosphoenolpyruvate [cytosol] -> 2(alpha-D-Mannosyl-6-phosphate)-D-glycerate [cytosol] + pyruvate [cytosol] | several | - | - | -
guanosine transport in via proton symport (periplasm) | Guanosine [periplasm] + H+ [periplasm] -> Guanosine [cytosol] + H+ [cytosol] | several | - | - | -
D-Glucosamine 6-phosphate transport via phosphate antiport (periplasm) | 2 Phosphate [cytosol] + D-Glucosamine 6-phosphate [periplasm] -> 2 Phosphate [periplasm] + D-Glucosamine 6-phosphate [cytosol] | several | - | - | -
L-tyrosine reversible transport via proton symport (periplasm) | L-Tyrosine [periplasm] + H+ [periplasm] <-> L-Tyrosine [cytosol] + H+ [cytosol] | several | - | YPO1209 | -
phosphatidylglycerol transport via ABC system (n-C16:0; periplasm) | Phosphatidylglycerol (dihexadecanoyl; n-C16:0) [cytosol] + ATP [cytosol] + H2O [cytosol] -> Phosphate [cytosol] + Phosphatidylglycerol (dihexadecanoyl; n-C16:0) [periplasm] + ADP [cytosol] + H+ [cytosol] | several | - | YPO1395 | -
L-asparate transport via proton symport (3 H) (periplasm) | L-Aspartate [periplasm] + 3 H+ [periplasm] -> L-Aspartate [cytosol] + 3 H+ [cytosol] | several | - | YPO0347 | -
cytidine transport in via proton symport; reversible (periplasm) | Cytidine [periplasm] + H+ [periplasm] <-> Cytidine [cytosol] + H+ [cytosol] | several | - | - | -
L-leucine reversible transport via proton symport (periplasm) | L-Leucine [periplasm] + H+ [periplasm] <-> L-Leucine [cytosol] + H+ [cytosol] | several | - | YPO3202 | -
thiamine transport via ABC system (periplasm) | Thiamin [periplasm] + ATP [cytosol] + H2O [cytosol] -> Thiamin [cytosol] + Phosphate [cytosol] + ADP [cytosol] + H+ [cytosol] | several | - | (YPO0522 and YPO0521) and YPO0520 | -
ethanolamine transport in via proton symport | Ethanolamine [periplasm] + H+ [periplasm] -> Ethanolamine [cytosol] + H+ [cytosol] | several | - | - | -
phosphatidylethanolamine transport via ABC system (n-C16:1; periplasm) | ATP [cytosol] + phosphatidylethanolamine (dihexadec-9enoyl; n-C16:1) [cytosol] + H2O [cytosol] -> Phosphate [cytosol] + ADP [cytosol] + phosphatidylethanolamine (dihexadec-9enoyl; n-C16:1) [periplasm] + H+ [cytosol] | several | - | YPO1395 | -
Malate transport via proton symport (3 H) (periplasm) | L-Malate [periplasm] + 3 H+ [periplasm] -> L-Malate [cytosol] + 3 H+ [cytosol] | several | - | YPO0347 | -
D-fructose transport via PEP:Pyr PTS (periplasm) | Phosphoenolpyruvate [cytosol] + D-Fructose [periplasm] -> D-Fructose 1-phosphate [cytosol] + pyruvate [cytosol] | several | - | (YPO1300 and YPO1298) and YPO2993 | -
phosphatidylglycerol transport via ABC system (n-C18:0; periplasm) | ATP [cytosol] + Phosphatidylglycerol (dioctadecanoyl; n-C18:0) [cytosol] + H2O [cytosol] -> Phosphate [cytosol] + ADP [cytosol] + Phosphatidylglycerol (dioctadecanoyl; n-C18:0) [periplasm] + H+ [cytosol] | several | - | YPO1395 | -
ethanesulfonate transport via ABC system (periplasm) | ethanesulfonate [periplasm] + ATP [cytosol] + H2O [cytosol] -> ethanesulfonate [cytosol] + Phosphate [cytosol] + ADP [cytosol] + H+ [cytosol] | several | - | (YPO3624 and YPO3627) and YPO3626 | -
L-arabinose transport via ABC system (periplasm) | L-Arabinose [periplasm] + ATP [cytosol] + H2O [cytosol] -> L-Arabinose [cytosol] + Phosphate [cytosol] + ADP [cytosol] + H+ [cytosol] | several | 3.6.3.17 | (YPO2255 and YPO2256) and YPO2257 | -
glutathione export via ABC system (cytoplasm to periplasm) | ATP [cytosol] + (reduced) Glutathione [cytosol] + H2O [cytosol] -> Phosphate [cytosol] + ADP [cytosol] + (reduced) Glutathione [periplasm] + H+ [cytosol] | several | - | YPO3144 | -
2-Acyl-sn-glycero-3-phosphoethanolamine (n-C14:0) transporter via facilitated diffusion (periplasm) | 2-Acyl-sn-glycero-3-phosphoethanolamine (n-C14:0) [periplasm] -> 2-Acyl-sn-glycero-3-phosphoethanolamine (n-C14:0) [cytosol] | several | - | YPO0792 | -
L-leucine transport via ABC system (periplasm) | ATP [cytosol] + L-Leucine [periplasm] + H2O [cytosol] -> Phosphate [cytosol] + ADP [cytosol] + L-Leucine [cytosol] + H+ [cytosol] | several | - | (((YPO3804 and YPO3805) and YPO3807) and YPO3806) or ((((YPO3804 and YPO3805) and YPO3807) and YPO3808) and YPO3806) | -
maltohexaose transport via ABC system (periplasm) | ATP [cytosol] + Maltohexaose [periplasm] + H2O [cytosol] -> Phosphate [cytosol] + ADP [cytosol] + Maltohexaose [cytosol] + H+ [cytosol] | several | - | ((YPO3714 and YPO3715) and YPO3716) and YPO3712 | -
thymidine transport in via proton symport (periplasm) | Thymidine [periplasm] + H+ [periplasm] -> Thymidine [cytosol] + H+ [cytosol] | several | - | YPO2983 | -
D-glucarate transport via proton symport; reversible (periplasm) | D-Glucarate [periplasm] + H+ [periplasm] <-> D-Glucarate [cytosol] + H+ [cytosol] | several | - | - | -
psicoselysine transport via proton symport (periplasm) | psicoselysine [periplasm] + H+ [periplasm] -> psicoselysine [cytosol] + H+ [cytosol] | several | - | - | -
2;3-diaminopropionate transport in via proton symport | 2;3-diaminopropionate [periplasm] + H+ [periplasm] -> 2;3-diaminopropionate [cytosol] + H+ [cytosol] | several | - | - | -
D-glucose transport via PEP:Pyr PTS (periplasm) | D-Glucose [periplasm] + Phosphoenolpyruvate [cytosol] -> D-Glucose 6-phosphate [cytosol] + pyruvate [cytosol] | several | - | (((YPO2995 and YPO1608) and YPO2993) or (((YPO1758 and YPO1757) and YPO1756) and YPO2993)) or (YPO2995 and YPO2993) | -
2-Acyl-sn-glycero-3-phosphoethanolamine (n-C18:1) transporter via facilitated diffusion (periplasm) | 2-Acyl-sn-glycero-3-phosphoethanolamine (n-C18:1) [periplasm] -> 2-Acyl-sn-glycero-3-phosphoethanolamine (n-C18:1) [cytosol] | several | - | YPO0792 | -
L-rhamnose transport via proton symport (periplasm) | L-Rhamnose [periplasm] + H+ [periplasm] -> L-Rhamnose [cytosol] + H+ [cytosol] | several | - | YPO0334 | -
xanthine reversible transport (periplasm) | Xanthine [periplasm] <-> Xanthine [cytosol] | several | - | - | -
hydrogen transport diffusion (periplasm) | H2 [periplasm] <-> H2 [cytosol] | several | - | - | -
phosphatidate transport via ABC system (n-C14:0; periplasm) | ATP [cytosol] + 1;2-ditetradecanoyl-sn-glycerol 3-phosphate [cytosol] + H2O [cytosol] -> Phosphate [cytosol] + ADP [cytosol] + 1;2-ditetradecanoyl-sn-glycerol 3-phosphate [periplasm] + H+ [cytosol] | several | - | YPO1395 | -
Maltotriose transport via ABC system (periplasm) | ATP [cytosol] + Maltotriose [periplasm] + H2O [cytosol] -> Phosphate [cytosol] + ADP [cytosol] + Maltotriose [cytosol] + H+ [cytosol] | several | 3.6.3 | ((YPO3714 and YPO3715) and YPO3716) and YPO3712 | -
isethionate transport via ABC system (periplasm) | ATP [cytosol] + Isethionic acid [periplasm] + H2O [cytosol] -> Phosphate [cytosol] + ADP [cytosol] + Isethionic acid [cytosol] + H+ [cytosol] | several | - | (YPO3624 and YPO3627) and YPO3626 | -
L-carnitine outward transport (H+ antiport) | L-Carnitine [periplasm] + H+ [periplasm] <-> L-Carnitine [cytosol] + H+ [cytosol] | several | - | YPO0465 | -
2-Acyl-sn-glycero-3-phosphoglycerol (n-C14:1) transporter via facilitated diffusion (periplasm) | 2-Acyl-sn-glycero-3-phosphoglycerol (n-C14:1) [periplasm] -> 2-Acyl-sn-glycero-3-phosphoglycerol (n-C14:1) [cytosol] | several | - | YPO0792 | -
(R)-Propane-1;2-diol facilitated transport (periplasm) | (R)-Propane-1;2-diol [periplasm] <-> (R)-Propane-1;2-diol [cytosol] | several | - | - | -
deoxyguanosine transport in via proton symport (periplasm) | Deoxyguanosine [periplasm] + H+ [periplasm] -> Deoxyguanosine [cytosol] + H+ [cytosol] | several | - | - | -
2-Acyl-sn-glycero-3-phosphatidate (n-C18:1) transporter via facilitated diffusion (periplasm) | 2-octadec-11-enoyl-sn-glycerol 3-phosphate [periplasm] -> 2-octadec-11-enoyl-sn-glycerol 3-phosphate [cytosol] | several | - | YPO0792 | -
L-asparagine reversible transport via proton symport (periplasm) | L-Asparagine [periplasm] + H+ [periplasm] <-> L-Asparagine [cytosol] + H+ [cytosol] | several | - | - | -
L-proline reversible transport via proton symport (periplasm) | L-Proline [periplasm] + H+ [periplasm] <-> L-Proline [cytosol] + H+ [cytosol] | several | - | YPO0465 | -
choline transport via proton symport (periplasm) | Choline [periplasm] + H+ [periplasm] -> Choline [cytosol] + H+ [cytosol] | several | - | YPO1168 or YPO2494 | -
D-xylose transport via ABC system (periplasm) | ATP [cytosol] + D-Xylose [periplasm] + H2O [cytosol] -> Phosphate [cytosol] + ADP [cytosol] + D-Xylose [cytosol] + H+ [cytosol] | several | - | (YPO4037 and YPO4036) and YPO4035 | -

Subsystem: Transport; Inner Membrane